Pentose phosphate pathway in Homo sapiens
Subsystem of iHBEC (MSBIDynamics/HMPV-Host-VBOF), a genome-scale metabolic model of Homo sapiens. It holds 10 reactions and 9 genes.
The model file names no subsystems; reactions are grouped by the subsystem or pathway that their identifiers have in BiGG, VMH, KEGG or MetaCyc, so a group may be only a fragment of its pathway.

1. Glucose-6-phosphate dehydrogenase, endoplasmic reticulum, EC 1.1.1.363, 1.1.1.388
   D-Glucose 6-phosphate + NAD+ → 6-phospho-D-glucono-1,5-lactone + H+ + NADH  (endoplasmic reticulum)
   Genes: H6PD
   Rhea 38215, 38217; KEGG R10520; MetaNetX MNXR99906

2. Glucose-6-phosphate dehydrogenase, endoplasmic reticulum, EC 1.1.1.363, 1.1.1.388
   D-Glucose 6-phosphate + NAD+ ⇌ 6-phospho-D-glucono-1,5-lactone + H+ + NADH  (endoplasmic reticulum)
   Genes: H6PD
   Rhea 38215, 38217; KEGG R10520; MetaNetX MNXR99906

3. Glucose 6 phosphate dehydrogenase  endoplasmic reticulum, EC 1.1.1.363, 1.1.1.49
   D-Glucose 6-phosphate + NADP+ ⇌ 6-phospho-D-glucono-1,5-lactone + H+ + NADPH  (endoplasmic reticulum)
   Genes: H6PD
   Rhea 15842, 15843; KEGG R00835; MetaNetX MNXR99907

4. Glucose 6-phosphate dehydrogenase, EC 1.1.1.363, 1.1.1.49
   D-Glucose 6-phosphate + NADP+ ⇌ 6-phospho-D-glucono-1,5-lactone + H+ + NADPH  (cytosol)
   Genes: G6PD
   Rhea 15842, 15843; KEGG R00835; MetaNetX MNXR99907

5. 6-phosphogluconolactonase, EC 3.1.1.31
   6-phospho-D-glucono-1,5-lactone + H2O → 6-Phospho-D-gluconate + H+  (cytosol)
   Genes: PGLS
   Rhea 12559, 12556; KEGG R02035; MetaNetX MNXR102539

6. Phosphogluconate dehydrogenase, EC 1.1.1.44, 1.1.1.351
   6-Phospho-D-gluconate + NADP+ → CO2 + NADPH + D-Ribulose 5-phosphate  (cytosol)
   Genes: PGD
   Rhea 10116, 10117; KEGG R01528; MetaNetX MNXR100389

7. Ribose-5-phosphate isomerase, EC 5.3.1.6
   Alpha-D-Ribose 5-phosphate ⇌ D-Ribulose 5-phosphate  (cytosol)
   Genes: RPIA
   MetaNetX MNXR104084

8. Transketolase, EC 2.2.1.1
   Alpha-D-Ribose 5-phosphate + D-Xylulose 5-phosphate ⇌ Glyceraldehyde 3-phosphate + Sedoheptulose 7-phosphate  (cytosol)
   Genes: TKTL1 or TKT or TKTL2
   MetaNetX MNXR104868

9. Transaldolase, EC 2.2.1.2
   Glyceraldehyde 3-phosphate + Sedoheptulose 7-phosphate ⇌ D-Erythrose 4-phosphate + D-Fructose 6-phosphate  (cytosol)
   Genes: TALDO1
   Rhea 17056, 17055; KEGG R01827; MetaNetX MNXR104715

10. Transketolase, EC 2.2.1.1
   D-Erythrose 4-phosphate + D-Xylulose 5-phosphate ⇌ D-Fructose 6-phosphate + Glyceraldehyde 3-phosphate  (cytosol)
   Genes: TKTL2 or TKTL1 or TKT
   Rhea 27627, 27628; KEGG R01830; MetaNetX MNXR104869